# Cardiolipin Biosynthesis CL(12:0/i-12:0/14:0/i-14:0) (SMP0267060)

Organism: Mus musculus
Category: Metabolite Pathway / Metabolic

## Description
Cardiolipin (CL) is an important component of the inner mitochondrial membrane where it constitutes about 20% of the total lipid composition. It is essential for the optimal function of numerous enzymes that are involved in mitochondrial energy metabolism (Wikipedia). Cardiolipin biosynthesis occurs mainly in the mitochondria, but there also exists an alternative synthesis route for CDP-diacylglycerol that takes place in the endoplasmic reticulum. This second route may supplement this pathway. All membrane-localized enzymes are coloured dark green in the image. First, dihydroxyacetone phosphate (or glycerone phosphate) from glycolysis is used by the cytosolic enzyme glycerol-3-phosphate dehydrogenase [NAD(+)] to synthesize sn-glycerol 3-phosphate. Second, the mitochondrial outer membrane enzyme glycerol-3-phosphate acyltransferase esterifies an acyl-group to the sn-1 position of sn-glycerol 3-phosphate to form 1-acyl-sn-glycerol 3-phosphate (lysophosphatidic acid or LPA). Third, the enzyme 1-acyl-sn-glycerol-3-phosphate acyltransferase converts LPA into phosphatidic acid (PA or 1,2-diacyl-sn-glycerol 3-phosphate) by esterifying an acyl-group to the sn-2 position of the glycerol backbone. PA is then transferred to the inner mitochondrial membrane to continue cardiolipin synthesis. Fourth, magnesium-dependent phosphatidate cytidylyltransferase catalyzes the conversion of PA into CDP-diacylglycerol. Fifth, CDP-diacylglycerol--glycerol-3-phosphate 3-phosphatidyltransferase synthesizes phosphatidylglycerophosphate (PGP). Sixth, phosphatidylglycerophosphatase and protein-tyrosine phosphatase dephosphorylates PGP to form phosphatidylglycerol (PG). Last, cardiolipin synthase catalyzes the synthesis of cardiolipin by transferring a phosphatidyl group from a second CDP-diacylglycerol to PG. It requires a divalent metal cation cofactor.

## References
PMID 3027100, PMID 3755721, PMID 3015943, PMID 1721057, PMID 16682971, PMID 16141072